Lipids in an organism or community that the file does not name
Subsystem of lane121s003979_bin.1.s (franciscozorrilla/soil_auxo), a genome-scale metabolic model of an organism or community that the file does not name. It holds 12 reactions and 17 genes.
The model file names no subsystems; reactions are grouped by the subsystem or pathway that their identifiers have in BiGG, VMH, KEGG or MetaCyc, so a group may be only a fragment of its pathway.

- Acetyl-CoA + Decanoyl CoA <=> 3-Oxododecanoyl-CoA + CoA in the cytosol. Acetyl CoA C acyltransferase  decanoyl CoA (EC 2.3.1.16), encoded by NODE_5_length_282610_cov_126_462452_197. Rhea 31183, 31184; KEGG R04742; MetaNetX MNXR95200.
- Acetyl-CoA + Dodecanoyl CoA n C120CoA <=> 3-Oxotetradecanoyl-CoA + CoA in the cytosol. Acetyl CoA C acyltransferase  dodecanoyl CoA, encoded by NODE_5_length_282610_cov_126_462452_197. MetaNetX MNXR95202.
- 2 2-Methylbutanoyl-CoA + O2 => 2 Trans-2-Methylbut-2-enoyl-CoA + 2 H2O in the cytosol. Acyl CoA dehydrogenase  2 methylbutnoyl CoA (EC 1.3.99.2), encoded by NODE_12_length_155152_cov_92_551920_60 or NODE_5_length_282610_cov_126_462452_198 or NODE_7_length_205084_cov_103_760355_56. MetaNetX MNXR95309.
- Decanoyl CoA + NAD+ <=> Trans-Dec-2-enoyl-CoA + H+ + NADH in the cytosol. Acyl CoA dehydrogenase  decanoyl CoA (EC 1.3.99.3), encoded by NODE_24_length_38479_cov_125_888027_15 or NODE_24_length_38479_cov_125_888027_16. MetaNetX MNXR95312.
- Dodecanoyl CoA n C120CoA + NAD+ <=> H+ + NADH + Trans Dodec 2 enoyl CoA in the cytosol. Acyl CoA dehydrogenase  dodecanoyl CoA, encoded by NODE_24_length_38479_cov_125_888027_15 or NODE_24_length_38479_cov_125_888027_16. MetaNetX MNXR95314.
- (S)-3-Hydroxydodecanoyl-CoA <=> H2O + Trans Dodec 2 enoyl CoA in the cytosol. 3 hydroxyacyl CoA dehydratase  3 hydroxydodecanoyl CoA (EC 4.2.1.17, 4.2.1.74), encoded by NODE_12_length_155152_cov_92_551920_64 or NODE_1_length_1346747_cov_118_252067_1128. Rhea 31075, 31076; KEGG R04170; MetaNetX MNXR97890.
- NAD+ + Palmitoyl-CoA (n-C16:0CoA) <=> H+ + Trans-Hexadec-2-enoyl-CoA + NADH in the cytosol. Acyl-CoA dehydrogenase (hexadecanoyl-CoA), encoded by NODE_24_length_38479_cov_125_888027_15 or NODE_24_length_38479_cov_125_888027_16. Rhea 46072, 46073; MetaNetX MNXR95316.
- 2-Methylprop-2-enoyl-CoA + H2O + H+ <=> S 3 Hydroxyisobutyryl CoA C25H38N7O18P3S in the cytosol. Enoyl CoA hydratase  bacterial (EC 4.2.1.17), encoded by NODE_12_length_155152_cov_92_551920_64 or NODE_1_length_1346747_cov_118_252067_1128. Rhea 31175, 31176; KEGG R04224; MetaNetX MNXR138263.
- Acetoacetyl-CoA + H+ + NADH <=> S 3 Hydroxybutyryl CoA + NAD+ in the cytosol. 3 hydroxyacyl CoA dehydrogenase  acetoacetyl CoA (EC 1.1.1.35), encoded by NODE_24_length_38479_cov_125_888027_17 or NODE_5_length_282610_cov_126_462452_196. Rhea 30799, 30800; KEGG R01975; MetaNetX MNXR100541.
- S 3 Hydroxybutyryl CoA <=> Crotonoyl-CoA + H2O in the cytosol. 3 hydroxyacyl CoA dehydratase  3 hydroxybutanoyl CoA (EC 4.2.1.150, 4.2.1.17, 4.2.1.55), encoded by NODE_12_length_155152_cov_92_551920_64 or NODE_1_length_1346747_cov_118_252067_1128. Rhea 26558, 26559; KEGG R03026; MetaNetX MNXR97883.
- 3-Hydroxy-2-methylpropanoate + NAD+ => H+ + S Methylmalonate semialdehyde + NADH in the cytosol. 3 hydroxyacyl CoA dehydrogenase, encoded by NODE_5_length_282610_cov_126_462452_196. MetaNetX MNXR100553.
- Acetyl-CoA + 17 H+ + 6 Malonyl CoA + 12 NADPH => 6 CO2 + 7 CoA + 5 H2O + 12 NADP+ + Tetradecanoate (n-C14:0) in the cytosol. B-ketoacyl synthetase (n-C14:0) (EC 2.3.1.41), encoded by (NODE_15_length_116552_cov_121_008980_93 and NODE_1_length_1346747_cov_118_252067_468 and NODE_1_length_1346747_cov_118_252067_469 and NODE_2_length_434209_cov_115_571879_277) or (NODE_1_length_1346747_cov_118_252067_468 and NODE_1_length_1346747_cov_118_252067_469 and NODE_2_length_434209_cov_115_571879_241 and NODE_2_length_434209_cov_115_571879_277 and NODE_2_length_434209_cov_115_571879_278 and NODE_6_length_279461_cov_97_474279_49). MetaNetX MNXR100917.